P2_G7 (Mvgnu/glyclact): Glycerophospholipid metabolism (part 1 of 2)
Organism: an organism or community that the file does not name
159 reactions and 27 genes.
The model file names no subsystems; reactions are grouped by the subsystem or pathway that their identifiers have in BiGG, VMH, KEGG or MetaCyc, so a group may be only a fragment of its pathway.

1. 2 acyl acyl carrier protein glycerophospho glycerol acyltransferase  n C160 (2AACLPGT161)
   2-Acyl-sn-glycero-3-phosphoglycerol (n-C16:1) + Cis-hexadec-9-enoyl-[acyl-carrier protein] (n-C16:1) => Acyl carrier protein + Phosphatidylglycerol (dihexadec-9-enoyl, n-C16:1)  (cytosol)
   Genes: DPBBEEMP_02227

2. 2 acyl acyl carrier protein glycerophospho glycerol acyltransferase  n C160 (2AACLPPEAT161)
   2-Acyl-sn-glycero-3-phosphoethanolamine (n-C16:1) + Cis-hexadec-9-enoyl-[acyl-carrier protein] (n-C16:1) => Acyl carrier protein + Phosphatidylethanolamine (dihexadec-9enoyl, n-C16:1)  (cytosol)
   Genes: DPBBEEMP_02227

3. 2-acyl-glycerophospho-ethanolamine acyltransferase (n-C14:0) (2AGPEAT140)
   2-Acyl-sn-glycero-3-phosphoethanolamine (n-C14:0) + ATP + Tetradecanoate (n-C14:0) => AMP + Phosphatidylethanolamine (ditetradecanoyl, n-C14:0) + Diphosphate  (cytosol)
   Genes: DPBBEEMP_01387
   MetaNetX MNXR94758

4. 2-acyl-glycerophospho-ethanolamine acyltransferase (n-C16:0) (2AGPEAT160), EC 2.3.1.40
   2-Acyl-sn-glycero-3-phosphoethanolamine (n-C16:0) + ATP + Hexadecanoate (n-C16:0) => AMP + Phosphatidylethanolamine (dihexadecanoyl, n-C16:0) + Diphosphate  (cytosol)
   Genes: DPBBEEMP_01387
   MetaNetX MNXR94760

5. 2-acyl-glycerophospho-ethanolamine acyltransferase (n-C18:0) (2AGPEAT180), EC 2.3.1.40
   2-Acyl-sn-glycero-3-phosphoethanolamine (n-C18:0) + ATP + Octadecanoate (n-C18:0) => AMP + Phosphatidylethanolamine (dioctadecanoyl, n-C18:0) + Diphosphate  (cytosol)
   Genes: DPBBEEMP_01387
   MetaNetX MNXR94762

6. 2-acyl-glycerophospho-ethanolamine acyltransferase (n-C18:1) (2AGPEAT181)
   2-Acyl-sn-glycero-3-phosphoethanolamine (n-C18:1) + ATP + Octadecenoate (n-C18:1) => AMP + Phosphatidylethanolamine (dioctadec-11-enoyl, n-C18:1) + Diphosphate  (cytosol)
   Genes: DPBBEEMP_01387
   MetaNetX MNXR94763

7. 2-acyl-glycerophospho-glycerol acyltransferase (n-C14:0) (2AGPGAT140)
   2-Acyl-sn-glycero-3-phosphoglycerol (n-C14:0) + ATP + Tetradecanoate (n-C14:0) => AMP + Phosphatidylglycerol (ditetradecanoyl, n-C14:0) + Diphosphate  (cytosol)
   Genes: DPBBEEMP_01387
   MetaNetX MNXR94772

8. 2-acyl-glycerophospho-glycerol acyltransferase (n-C16:0) (2AGPGAT160)
   2-Acyl-sn-glycero-3-phosphoglycerol (n-C16:0) + ATP + Hexadecanoate (n-C16:0) => AMP + Phosphatidylglycerol (dihexadecanoyl, n-C16:0) + Diphosphate  (cytosol)
   Genes: DPBBEEMP_01387
   MetaNetX MNXR94774

9. Cardiolipin synthase (n-C16:0) (CLPNS160)
   2 Phosphatidylglycerol (dihexadecanoyl, n-C16:0) <=> Cardiolipin (tetrahexadecanoyl, n-C16:0) + Glycerol  (cytosol)
   MetaNetX MNXR96784

10. CLS
   CDP-1,2-dihexadecanoylglycerol + Phosphatidylglycerol (dihexadecanoyl, n-C16:0) <=> Cardiolipin (tetrahexadecanoyl, n-C16:0) + CMP + H+  (cytosol)

11. 2-acyl-glycerophospho-glycerol acyltransferase (n-C18:0) (2AGPGAT180)
   2-Acyl-sn-glycero-3-phosphoglycerol (n-C18:0) + ATP + Octadecanoate (n-C18:0) => AMP + Phosphatidylglycerol (dioctadecanoyl, n-C18:0) + Diphosphate  (cytosol)
   Genes: DPBBEEMP_01387
   MetaNetX MNXR94776

12. 2-acyl-glycerophospho-glycerol acyltransferase (n-C18:1) (2AGPGAT181)
   2-Acyl-sn-glycero-3-phosphoglycerol (n-C18:1) + ATP + Octadecenoate (n-C18:1) => AMP + Phosphatidylglycerol (dioctadec-11-enoyl, n-C18:1) + Diphosphate  (cytosol)
   Genes: DPBBEEMP_01387
   MetaNetX MNXR94777

13. Acyl-(acyl carrier protein):phosphate acyltransferase (C12:0) (ACPPAT120)
   Dodecanoyl-ACP (n-C12:0ACP) + H+ + Phosphate => Acyl carrier protein + Dodecanoly-phosphate (n-C12:0)  (cytosol)
   Genes: DPBBEEMP_02470 and DPBBEEMP_02474
   MetaNetX MNXR95395

14. Acyl-phosphate:glycerol-3-phosphate acyltransferase (C12:0) (APG3PAT120)
   Dodecanoly-phosphate (n-C12:0) + Glycerol 3-phosphate => 1-dodecanoyl-sn-glycerol 3-phosphate + H+ + Phosphate  (cytosol)
   Genes: DPBBEEMP_01142
   MetaNetX MNXR95869

15. 1-tetradecanoyl-sn-glycerol 3-phosphate O-acyltransferase (n-C12:0) (AGPAT120), EC 2.3.1.51
   1-dodecanoyl-sn-glycerol 3-phosphate + Dodecanoyl-ACP (n-C12:0ACP) => Acyl carrier protein + 1,2-didodecanoyl-sn-glycerol 3-phosphate  (cytosol)
   Genes: DPBBEEMP_01179 or DPBBEEMP_03081
   MetaNetX MNXR95558

16. CDP-diacylglycerol synthetase (n-C12:0) (DASYN120), EC 2.7.7.41
   CTP + H+ + 1,2-didodecanoyl-sn-glycerol 3-phosphate => CDP-1,2-didodecanoylglycerol + Diphosphate  (cytosol)
   Genes: DPBBEEMP_01894
   MetaNetX MNXR97154

17. CDP-Diacylglycerol pyrophostatase (n-C12:0) (CDAPPA120), EC 3.6.1.26
   CDP-1,2-didodecanoylglycerol + H2O => CMP + 2 H+ + 1,2-didodecanoyl-sn-glycerol 3-phosphate  (cytosol)
   Genes: DPBBEEMP_04146
   MetaNetX MNXR96500

18. Phosphatidate phosphatase (n-C12:0) (PAPA120)
   H2O + 1,2-didodecanoyl-sn-glycerol 3-phosphate => 1,2-Diacyl-sn-glycerol (didodecanoyl, n-C12:0) + Phosphate  (cytosol)
   Genes: DPBBEEMP_00641
   MetaNetX MNXR102347

19. Diacylglycerol kinase (n-C12:0) (DAGK120)
   1,2-Diacyl-sn-glycerol (didodecanoyl, n-C12:0) + ATP => ADP + H+ + 1,2-didodecanoyl-sn-glycerol 3-phosphate  (cytosol)
   Genes: DPBBEEMP_03235
   MetaNetX MNXR97091

20. Phosphatidylglycerol synthase (n-C12:0) (PGSA120), EC 2.7.8.5
   CDP-1,2-didodecanoylglycerol + Glycerol 3-phosphate => CMP + H+ + Phosphatidylglycerophosphate (didodecanoyl, n-C12:0)  (cytosol)
   Genes: DPBBEEMP_00369
   MetaNetX MNXR102589

21. Phosphatidylglycerol phosphate phosphatase (n-C14:0) (PGPP120), EC 3.1.3.27
   H2O + Phosphatidylglycerophosphate (didodecanoyl, n-C12:0) => Phosphatidylglycerol (didodecanoyl, n-C12:0) + Phosphate  (cytosol)
   Genes: DPBBEEMP_00641
   MetaNetX MNXR102560

22. Phosphatidylserine syntase (n-C12:0) (PSSA120), EC 2.7.8.8
   CDP-1,2-didodecanoylglycerol + L-Serine => CMP + H+ + Phosphatidylserine (didodecanoyl, n-C12:0)  (cytosol)
   Genes: DPBBEEMP_03362
   MetaNetX MNXR103266

23. Phosphatidylserine decarboxylase (n-C12:0) (PSD120), EC 4.1.1.65
   H+ + Phosphatidylserine (didodecanoyl, n-C12:0) => CO2 + Phosphatidylethanolamine (didodecanoyl, n-C12:0)  (cytosol)
   Genes: DPBBEEMP_04296
   MetaNetX MNXR103229

24. Acylphosphatase (C12:0) (APH120)
   Dodecanoly-phosphate (n-C12:0) + H2O => Dodecanoate (n-C12:0) + 2 H+ + Phosphate  (cytosol)
   Genes: DPBBEEMP_02866
   MetaNetX MNXR95876

25. 2-acyl-glycerophospho-ethanolamine acyltransferase (n-C12:0) (2AGPEAT120)
   2-Acyl-sn-glycero-3-phosphoethanolamine (n-C12:0) + ATP + Dodecanoate (n-C12:0) => AMP + Phosphatidylethanolamine (didodecanoyl, n-C12:0) + Diphosphate  (cytosol)
   Genes: DPBBEEMP_01387
   MetaNetX MNXR94757

26. 2-acyl-glycerophospho-glycerol acyltransferase (n-C12:0) (2AGPGAT120)
   2-Acyl-sn-glycero-3-phosphoglycerol (n-C12:0) + ATP + Dodecanoate (n-C12:0) => AMP + Phosphatidylglycerol (didodecanoyl, n-C12:0) + Diphosphate  (cytosol)
   Genes: DPBBEEMP_01387
   MetaNetX MNXR94771

27. Acyl-(acyl carrier protein):phosphate acyltransferase (C14:1) (ACPPAT141)
   H+ + Phosphate + Cis-tetradec-7-enoyl-[acyl-carrier protein] (n-C14:1) => Acyl carrier protein + Tetradecanoyl-phosphate (n-C14:1)  (cytosol)
   Genes: DPBBEEMP_02470 and DPBBEEMP_02474
   MetaNetX MNXR95397

28. Acyl-phosphate:glycerol-3-phosphate acyltransferase (C14:1) (APG3PAT141)
   Glycerol 3-phosphate + Tetradecanoyl-phosphate (n-C14:1) => 1-tetradec-7-enoyl-sn-glycerol 3-phosphate + H+ + Phosphate  (cytosol)
   Genes: DPBBEEMP_01142
   MetaNetX MNXR95871

29. 1-tetradec-7-enoyl-sn-glycerol 3-phosphate O-acyltransferase (n-C14:1) (AGPAT141), EC 2.3.1.51
   1-tetradec-7-enoyl-sn-glycerol 3-phosphate + Cis-tetradec-7-enoyl-[acyl-carrier protein] (n-C14:1) => Acyl carrier protein + 1,2-ditetradec-7-enoyl-sn-glycerol 3-phosphate  (cytosol)
   Genes: DPBBEEMP_01179 or DPBBEEMP_03081
   MetaNetX MNXR95560

30. CDP-diacylglycerol synthetase (n-C14:1) (DASYN141), EC 2.7.7.41
   CTP + H+ + 1,2-ditetradec-7-enoyl-sn-glycerol 3-phosphate => CDP-1,2-ditetradec-7-enoylglycerol + Diphosphate  (cytosol)
   Genes: DPBBEEMP_01894
   MetaNetX MNXR97156

31. CDP-Diacylglycerol pyrophostatase (n-C14:1) (CDAPPA141), EC 3.6.1.26
   CDP-1,2-ditetradec-7-enoylglycerol + H2O => CMP + 2 H+ + 1,2-ditetradec-7-enoyl-sn-glycerol 3-phosphate  (cytosol)
   Genes: DPBBEEMP_04146
   MetaNetX MNXR96502

32. Phosphatidate phosphatase (n-C14:1) (PAPA141)
   H2O + 1,2-ditetradec-7-enoyl-sn-glycerol 3-phosphate => 1,2-Diacyl-sn-glycerol (ditetradec-7-enoyl, n-C14:1) + Phosphate  (cytosol)
   Genes: DPBBEEMP_00641
   MetaNetX MNXR102349

33. Diacylglycerol kinase (n-C14:1) (DAGK141)
   1,2-Diacyl-sn-glycerol (ditetradec-7-enoyl, n-C14:1) + ATP => ADP + H+ + 1,2-ditetradec-7-enoyl-sn-glycerol 3-phosphate  (cytosol)
   Genes: DPBBEEMP_03235
   MetaNetX MNXR97093

34. Phosphatidylglycerol synthase (n-C14:1) (PGSA141)
   CDP-1,2-ditetradec-7-enoylglycerol + Glycerol 3-phosphate => CMP + H+ + Phosphatidylglycerophosphate (ditetradec-7-enoyl, n-C14:1)  (cytosol)
   Genes: DPBBEEMP_00369
   MetaNetX MNXR102591

35. Phosphatidylglycerol phosphate phosphatase (n-C14:1) (PGPP141)
   H2O + Phosphatidylglycerophosphate (ditetradec-7-enoyl, n-C14:1) => Phosphatidylglycerol (ditetradec-7-enoyl, n-C14:1) + Phosphate  (cytosol)
   Genes: DPBBEEMP_00641
   MetaNetX MNXR102562

36. Phosphatidylserine syntase (n-C14:1) (PSSA141)
   CDP-1,2-ditetradec-7-enoylglycerol + L-Serine => CMP + H+ + Phosphatidylserine (ditetradec-7-enoyl, n-C14:1)  (cytosol)
   Genes: DPBBEEMP_03362
   MetaNetX MNXR103268

37. Phosphatidylserine decarboxylase (n-C14:1) (PSD141)
   H+ + Phosphatidylserine (ditetradec-7-enoyl, n-C14:1) => CO2 + Phosphatidylethanolamine (ditetradec-7-enoyl, n-C14:1)  (cytosol)
   Genes: DPBBEEMP_04296
   MetaNetX MNXR103231

38. Acylphosphatase (C14:1) (APH141)
   H2O + Tetradecanoyl-phosphate (n-C14:1) => 2 H+ + Phosphate + Tetradecenoate (n-C14:1)  (cytosol)
   Genes: DPBBEEMP_02866
   MetaNetX MNXR95878

39. 2-acyl-glycerophospho-ethanolamine acyltransferase (n-C14:1) (2AGPEAT141)
   2-Acyl-sn-glycero-3-phosphoethanolamine (n-C14:1) + ATP + Tetradecenoate (n-C14:1) => AMP + Phosphatidylethanolamine (ditetradec-7-enoyl, n-C14:1) + Diphosphate  (cytosol)
   Genes: DPBBEEMP_01387
   MetaNetX MNXR94759

40. 2-acyl-glycerophospho-glycerol acyltransferase (n-C14:1) (2AGPGAT141)
   2-Acyl-sn-glycero-3-phosphoglycerol (n-C14:1) + ATP + Tetradecenoate (n-C14:1) => AMP + Phosphatidylglycerol (ditetradec-7-enoyl, n-C14:1) + Diphosphate  (cytosol)
   Genes: DPBBEEMP_01387
   MetaNetX MNXR94773

41. Acyl-(acyl carrier protein):phosphate acyltransferase (C16:1) (ACPPAT161)
   H+ + Cis-hexadec-9-enoyl-[acyl-carrier protein] (n-C16:1) + Phosphate => Acyl carrier protein + Hexadecanoyl-phosphate (n-C16:1)  (cytosol)
   Genes: DPBBEEMP_02470 and DPBBEEMP_02474
   MetaNetX MNXR95399

42. Acyl-phosphate:glycerol-3-phosphate acyltransferase (C16:1) (APG3PAT161)
   Glycerol 3-phosphate + Hexadecanoyl-phosphate (n-C16:1) => 1-hexadec-9-enoyl-sn-glycerol 3-phosphate + H+ + Phosphate  (cytosol)
   Genes: DPBBEEMP_01142
   MetaNetX MNXR95873

43. 1-hexadec-7-enoyl-sn-glycerol 3-phosphate O-acyltransferase (n-C16:1) (AGPAT161), EC 2.3.1.51
   1-hexadec-9-enoyl-sn-glycerol 3-phosphate + Cis-hexadec-9-enoyl-[acyl-carrier protein] (n-C16:1) => Acyl carrier protein + 1,2-dihexadec-9-enoyl-sn-glycerol 3-phosphate  (cytosol)
   Genes: DPBBEEMP_01179 or DPBBEEMP_03081
   MetaNetX MNXR95564

44. CDP-diacylglycerol synthetase (n-C16:1) (DASYN161), EC 2.7.7.41
   CTP + H+ + 1,2-dihexadec-9-enoyl-sn-glycerol 3-phosphate => CDP-1,2-dihexadec-9-enoylglycerol + Diphosphate  (cytosol)
   Genes: DPBBEEMP_01894
   MetaNetX MNXR97159

45. CDP-Diacylglycerol pyrophostatase (n-C16:1) (CDAPPA161), EC 3.6.1.26
   CDP-1,2-dihexadec-9-enoylglycerol + H2O => CMP + 2 H+ + 1,2-dihexadec-9-enoyl-sn-glycerol 3-phosphate  (cytosol)
   Genes: DPBBEEMP_04146
   MetaNetX MNXR96505

46. Phosphatidate phosphatase (n-C16:1) (PAPA161)
   H2O + 1,2-dihexadec-9-enoyl-sn-glycerol 3-phosphate => 1,2-Diacyl-sn-glycerol (dihexadec-9-enoyl, n-C16:1) + Phosphate  (cytosol)
   Genes: DPBBEEMP_00641
   MetaNetX MNXR102353

47. Diacylglycerol kinase (n-C16:1) (DAGK161)
   1,2-Diacyl-sn-glycerol (dihexadec-9-enoyl, n-C16:1) + ATP => ADP + H+ + 1,2-dihexadec-9-enoyl-sn-glycerol 3-phosphate  (cytosol)
   Genes: DPBBEEMP_03235
   MetaNetX MNXR97097

48. Phosphatidylglycerol synthase (n-C16:1) (PGSA161), EC 2.7.8.5
   CDP-1,2-dihexadec-9-enoylglycerol + Glycerol 3-phosphate => CMP + H+ + Phosphatidylglycerophosphate (dihexadec-9-enoyl, n-C16:1)  (cytosol)
   Genes: DPBBEEMP_00369
   MetaNetX MNXR102594

49. Phosphatidylglycerol phosphate phosphatase (n-C16:1) (PGPP161), EC 3.1.3.27
   H2O + Phosphatidylglycerophosphate (dihexadec-9-enoyl, n-C16:1) => Phosphatidylglycerol (dihexadec-9-enoyl, n-C16:1) + Phosphate  (cytosol)
   Genes: DPBBEEMP_00641
   MetaNetX MNXR102565

50. Phosphatidylserine syntase (n-C16:1) (PSSA161), EC 2.7.8.8
   CDP-1,2-dihexadec-9-enoylglycerol + L-Serine => CMP + H+ + Phosphatidylserine (dihexadec-9-enoyl, n-C16:1)  (cytosol)
   Genes: DPBBEEMP_03362
   MetaNetX MNXR103270

51. Phosphatidylserine decarboxylase (n-C16:1) (PSD161), EC 4.1.1.65
   H+ + Phosphatidylserine (dihexadec-9-enoyl, n-C16:1) => CO2 + Phosphatidylethanolamine (dihexadec-9enoyl, n-C16:1)  (cytosol)
   Genes: DPBBEEMP_04296
   MetaNetX MNXR103233

52. Acylphosphatase (C16:1) (APH161)
   H2O + Hexadecanoyl-phosphate (n-C16:1) => 2 H+ + Hexadecenoate (n-C16:1) + Phosphate  (cytosol)
   Genes: DPBBEEMP_02866
   MetaNetX MNXR95880

53. 2-acyl-glycerophospho-ethanolamine acyltransferase (n-C16:1) (2AGPEAT161)
   2-Acyl-sn-glycero-3-phosphoethanolamine (n-C16:1) + ATP + Hexadecenoate (n-C16:1) => AMP + Phosphatidylethanolamine (dihexadec-9enoyl, n-C16:1) + Diphosphate  (cytosol)
   Genes: DPBBEEMP_01387
   MetaNetX MNXR94761

54. 2-acyl-glycerophospho-glycerol acyltransferase (n-C16:1) (2AGPGAT161)
   2-Acyl-sn-glycero-3-phosphoglycerol (n-C16:1) + ATP + Hexadecenoate (n-C16:1) => AMP + Phosphatidylglycerol (dihexadec-9-enoyl, n-C16:1) + Diphosphate  (cytosol)
   Genes: DPBBEEMP_01387
   MetaNetX MNXR94775

55. Aldose reductase (acetol) (ALR4x)
   Acetol cytosol + H+ + NADH => (R)-Propane-1,2-diol + NAD+  (cytosol)
   Genes: DPBBEEMP_04171
   MetaNetX MNXR95790

56. Glycerophosphodiester phosphodiesterase (Glycerophosphocholine) (GPDDA1), EC 3.1.4.2, 3.1.4.46
   Sn-Glycero-3-phosphocholine + H2O => Choline + Glycerol 3-phosphate + H+  (cytosol)
   Genes: DPBBEEMP_03113 or DPBBEEMP_03652
   Rhea 16061, 16062; KEGG R01030; MetaNetX MNXR100410

57. Glycerol-3-phosphate acyltransferase (C12:0) (G3PAT120), EC 2.3.1.15
   Dodecanoyl-ACP (n-C12:0ACP) + Glycerol 3-phosphate => 1-dodecanoyl-sn-glycerol 3-phosphate + Acyl carrier protein  (cytosol)
   Genes: DPBBEEMP_03234 or (DPBBEEMP_02470 and DPBBEEMP_03234)
   MetaNetX MNXR99854

58. Glycerol-3-phosphate acyltransferase (C14:1) (G3PAT141), EC 2.3.1.15
   Glycerol 3-phosphate + Cis-tetradec-7-enoyl-[acyl-carrier protein] (n-C14:1) => 1-tetradec-7-enoyl-sn-glycerol 3-phosphate + Acyl carrier protein  (cytosol)
   Genes: DPBBEEMP_03234 or (DPBBEEMP_02470 and DPBBEEMP_03234)
   MetaNetX MNXR99856

59. Glycerol-3-phosphate acyltransferase (C16:1) (G3PAT161), EC 2.3.1.15
   Glycerol 3-phosphate + Cis-hexadec-9-enoyl-[acyl-carrier protein] (n-C16:1) => 1-hexadec-9-enoyl-sn-glycerol 3-phosphate + Acyl carrier protein  (cytosol)
   Genes: DPBBEEMP_03234 or (DPBBEEMP_02470 and DPBBEEMP_03234)
   MetaNetX MNXR99859

60. Phosphatidylglycerol synthase (n-C14:0) (PGSA140)
   CDP-1,2-ditetradecanoylglycerol + Glycerol 3-phosphate => CMP + H+ + Phosphatidylglycerophosphate (ditetradecanoyl, n-C14:0)  (cytosol)
   Genes: DPBBEEMP_00369
   MetaNetX MNXR102590

61. Phosphatidylglycerol phosphate phosphatase (n-C14:0) (PGPP140)
   H2O + Phosphatidylglycerophosphate (ditetradecanoyl, n-C14:0) => Phosphatidylglycerol (ditetradecanoyl, n-C14:0) + Phosphate  (cytosol)
   Genes: DPBBEEMP_00641
   MetaNetX MNXR102561

62. Phosphatidylglycerol synthase (n-C16:0) (PGSA160), EC 2.7.8.5
   CDP-1,2-dihexadecanoylglycerol + Glycerol 3-phosphate => CMP + H+ + Phosphatidylglycerophosphate (dihexadecanoyl, n-C16:0)  (cytosol)
   Genes: DPBBEEMP_00369
   MetaNetX MNXR102592

63. Phosphatidylglycerol phosphate phosphatase (n-C16:0) (PGPP160), EC 3.1.3.27
   H2O + Phosphatidylglycerophosphate (dihexadecanoyl, n-C16:0) => Phosphatidylglycerol (dihexadecanoyl, n-C16:0) + Phosphate  (cytosol)
   Genes: DPBBEEMP_00641
   MetaNetX MNXR102563

64. Phosphatidylglycerol synthase (n-C18:0) (PGSA180), EC 2.7.8.5
   CDP-1,2-dioctadecanoylglycerol + Glycerol 3-phosphate => CMP + H+ + Phosphatidylglycerophosphate (dioctadecanoyl, n-C18:0)  (cytosol)
   Genes: DPBBEEMP_00369
   MetaNetX MNXR102595

65. Phosphatidylglycerol phosphate phosphatase (n-C18:0) (PGPP180), EC 3.1.3.27
   H2O + Phosphatidylglycerophosphate (dioctadecanoyl, n-C18:0) => Phosphatidylglycerol (dioctadecanoyl, n-C18:0) + Phosphate  (cytosol)
   Genes: DPBBEEMP_00641
   MetaNetX MNXR102566

66. Phosphatidylglycerol synthase (n-C18:1) (PGSA181), EC 2.7.8.5
   CDP-1,2-dioctadec-11-enoylglycerol + Glycerol 3-phosphate => CMP + H+ + Phosphatidylglycerophosphate (dioctadec-11-enoyl, n-C18:1)  (cytosol)
   Genes: DPBBEEMP_00369
   MetaNetX MNXR102596

67. Phosphatidylglycerol phosphate phosphatase (n-C18:1) (PGPP181), EC 3.1.3.27
   H2O + Phosphatidylglycerophosphate (dioctadec-11-enoyl, n-C18:1) => Phosphatidylglycerol (dioctadec-11-enoyl, n-C18:1) + Phosphate  (cytosol)
   Genes: DPBBEEMP_00641
   MetaNetX MNXR102567

68. Glycerophosphodiester phosphodiesterase (Glycerophosphoserine) (GPDDA3), EC 3.1.4.46
   Glycerophosphoserine + H2O => Glycerol 3-phosphate + H+ + L-Serine  (cytosol)
   Genes: DPBBEEMP_03113
   Rhea 29875, 29876; MetaNetX MNXR100412

69. Glycerophosphodiester phosphodiesterase (Glycerophosphoinositol) (GPDDA5), EC 3.1.4.44
   Sn-Glycero-3-phospho-1-inositol + H2O => Glycerol 3-phosphate + H+ + Myo-Inositol  (cytosol)
   Genes: DPBBEEMP_03113
   Rhea 16501, 16502; KEGG R01193; MetaNetX MNXR100414

70. CDPPT160
   CDP-1,2-dihexadecanoylglycerol + Myo-Inositol => CMP + H+ + Phosphatidyl 1D myo inositol  (cytosol)
   MetaNetX MNXR96560

71. Glycerophosphodiester phosphodiesterase (Glycerophosphoinositol) (GPDDA5pp), EC 3.1.4.44
   Sn-Glycero-3-phospho-1-inositol + H2O => Glycerol 3-phosphate + H+ + Myo-Inositol  (periplasm)
   Rhea 16501, 16502; KEGG R01193; MetaNetX MNXR100414

72. Lysophospholipase L2 (2-acylglycerophosphotidate, n-C12:0) (LPLIPAL2A120), EC 3.1.1.5
   2-dodecanoyl-sn-glycerol 3-phosphate + H2O => Dodecanoate (n-C12:0) + Glycerol 3-phosphate + 2 H+  (cytosol)
   Genes: DPBBEEMP_03967
   MetaNetX MNXR101162

73. Lysophospholipase L2 (2-acylglycerophosphotidate, n-C14:1) (LPLIPAL2A141), EC 3.1.1.5
   2-tetradec-7-enoyl-sn-glycerol 3-phosphate + H2O => Glycerol 3-phosphate + 2 H+ + Tetradecenoate (n-C14:1)  (cytosol)
   Genes: DPBBEEMP_03967
   MetaNetX MNXR101164

74. Lysophospholipase L2 (2-acylglycerophosphotidate, n-C16:1) (LPLIPAL2A161)
   2-hexadec-9-enoyl-sn-glycerol 3-phosphate + H2O => Glycerol 3-phosphate + 2 H+ + Hexadecenoate (n-C16:1)  (cytosol)
   Genes: DPBBEEMP_03967
   MetaNetX MNXR101166

75. Lysophospholipase L2 (2-acylglycerophosphoethanolamine, n-C12:0) (LPLIPAL2E120)
   2-Acyl-sn-glycero-3-phosphoethanolamine (n-C12:0) + H2O => Dodecanoate (n-C12:0) + Sn-Glycero-3-phosphoethanolamine + H+  (cytosol)
   Genes: DPBBEEMP_03967
   MetaNetX MNXR101183

76. Glycerophosphodiester phosphodiesterase (Glycerophosphoethanolamine) (GPDDA2), EC 3.1.4.2, 3.1.4.46
   Sn-Glycero-3-phosphoethanolamine + H2O => Ethanolamine + Glycerol 3-phosphate + H+  (cytosol)
   Genes: DPBBEEMP_03113
   Rhea 29319, 29320; KEGG R01470; MetaNetX MNXR100411

77. Lysophospholipase L2 (2-acylglycerophosphoethanolamine, n-C14:1) (LPLIPAL2E141)
   2-Acyl-sn-glycero-3-phosphoethanolamine (n-C14:1) + H2O => Sn-Glycero-3-phosphoethanolamine + H+ + Tetradecenoate (n-C14:1)  (cytosol)
   Genes: DPBBEEMP_03967
   MetaNetX MNXR101185

78. Lysophospholipase L2 (2-acylglycerophosphoethanolamine, n-C16:1) (LPLIPAL2E161)
   2-Acyl-sn-glycero-3-phosphoethanolamine (n-C16:1) + H2O => Sn-Glycero-3-phosphoethanolamine + H+ + Hexadecenoate (n-C16:1)  (cytosol)
   Genes: DPBBEEMP_03967
   MetaNetX MNXR101187

79. Lysophospholipase L2 (2-acylglycerophosphoglycerol, n-C12:0) (LPLIPAL2G120)
   2-Acyl-sn-glycero-3-phosphoglycerol (n-C12:0) + H2O => Dodecanoate (n-C12:0) + Glycerophosphoglycerol + H+  (cytosol)
   Genes: DPBBEEMP_03967
   MetaNetX MNXR101190

80. Glycerophosphodiester phosphodiesterase (Glycerophosphoglycerol) (GPDDA4), EC 3.1.4.46
   Glycerophosphoglycerol + H2O => Glycerol 3-phosphate + Glycerol + H+  (cytosol)
   Genes: DPBBEEMP_03113
   MetaNetX MNXR100413

81. Lysophospholipase L2 (2-acylglycerophosphoglycerol, n-C14:1) (LPLIPAL2G141)
   2-Acyl-sn-glycero-3-phosphoglycerol (n-C14:1) + H2O => Glycerophosphoglycerol + H+ + Tetradecenoate (n-C14:1)  (cytosol)
   Genes: DPBBEEMP_03967
   MetaNetX MNXR101192